Pentose phosphate pathway in Erysipelothrix rhusiopathiae SY1027
Subsystem of Erysipelothrix_rhusiopathiae_SY1027_SEED_model (LuisSoares/MMinte), a genome-scale metabolic model of Erysipelothrix rhusiopathiae SY1027. It holds 13 reactions and 22 genes.
The model file names no subsystems; reactions are grouped by the subsystem or pathway that their identifiers have in BiGG, VMH, KEGG or MetaCyc, so a group may be only a fragment of its pathway.

1. 2 dehydro 3 deoxy D gluconate 6 phosphate D glyceraldehyde 3 phosphate lyase, EC 4.1.2.-, 4.1.2.14
   2-Keto-3-deoxy-6-phosphogluconate ⇌ Pyruvate + Glyceraldehyde3-phosphate  (cytosol_0)
   Genes: fig|1313290.3.peg.838 and (fig|1313290.3.peg.838 or RefSeq.1313290.3.CP005079.CDS.788704.789681.fwd)

2. 2 deoxy D ribose 5 phosphate acetaldehyde lyase D glyceraldehyde 3 phosphate forming, EC 4.1.2.4
   deoxyribose-5-phosphate ⇌ Acetaldehyde + Glyceraldehyde3-phosphate  (cytosol_0)
   Genes: fig|1313290.3.peg.561 or RefSeq.1313290.3.CP005079.CDS.550347.551009.rev

3. Sedoheptulose 7 phosphate D glyceraldehyde 3 phosphate glycolaldehyde transferase, EC 2.2.1.1
   Glyceraldehyde3-phosphate + Sedoheptulose7-phosphate ⇌ ribose-5-phosphate + D-Xylulose5-phosphate  (cytosol_0)
   Genes: fig|1313290.3.peg.1245 or RefSeq.1313290.3.CP005079.CDS.1181766.1183745.rev

4. D ribose 5 phosphate aldose ketose isomerase, EC 5.3.1.6
   ribose-5-phosphate ⇌ D-Ribulose5-phosphate  (cytosol_0)
   Genes: fig|1313290.3.peg.1278

5. D-Ribulose-5-phosphate 3-epimerase, EC 5.1.3.1
   D-Ribulose5-phosphate ⇌ D-Xylulose5-phosphate  (cytosol_0)
   Genes: RefSeq.1313290.3.CP005079.CDS.589989.590186.rev or fig|1313290.3.peg.609 or RefSeq.1313290.3.CP005079.CDS.590285.590638.rev or fig|1313290.3.peg.608

6. ATP:D-ribose 5-phosphotransferase, EC 2.7.1.15
   ATP + D-Ribose ⇌ ADP + H+ + ribose-5-phosphate  (cytosol_0)
   Genes: RefSeq.1313290.3.CP005079.CDS.1085854.1086756.rev or fig|1313290.3.peg.1144

7. ATP D ribose 5 phosphate diphosphotransferase, EC 2.7.6.1
   ATP + ribose-5-phosphate ⇌ AMP + H+ + PRPP  (cytosol_0)
   Genes: fig|1313290.3.peg.1326 or RefSeq.1313290.3.CP005079.CDS.1255750.1256721.rev

8. D-Ribose 1,5-phosphomutase, EC 5.4.2.2, 5.4.2.7
   Ribose 1-phosphate ⇌ ribose-5-phosphate  (cytosol_0)
   Genes: fig|1313290.3.peg.447 or RefSeq.1313290.3.CP005079.CDS.443523.444635.rev

9. 2-Deoxy-D-ribose 1-phosphate 1,5-phosphomutase, EC 5.4.2.7
   deoxyribose-1-phosphate ⇌ deoxyribose-5-phosphate  (cytosol_0)
   Genes: fig|1313290.3.peg.447 or RefSeq.1313290.3.CP005079.CDS.443523.444635.rev

10. Deoxyribokinase, EC 2.7.1.15
   ADP + H+ + deoxyribose-5-phosphate ⇌ ATP + Thyminose  (cytosol_0)
   Genes: RefSeq.1313290.3.CP005079.CDS.1085854.1086756.rev or fig|1313290.3.peg.1144

11. beta-D-Glucose-6-phosphate:NADP+ 1-oxoreductase, EC 1.1.1.49
   NADP + beta-D-Glucose 6-phosphate ⇌ NADPH + H+ + 6-phospho-D-glucono-1-5-lactone  (cytosol_0)
   Genes: fig|1313290.3.peg.46 or RefSeq.1313290.3.CP005079.CDS.44742.46169.rev

12. 6-Phospho-D-glucono-1,5-lactone lactonohydrolase, EC 3.1.1.31
   H2O + 6-phospho-D-glucono-1-5-lactone → H+ + 6-Phospho-D-gluconate  (cytosol_0)
   Genes: fig|1313290.3.peg.1799 or RefSeq.1313290.3.CP005079.CDS.1728456.1729418.rev

13. 6-Phospho-D-gluconate:NADP+ 2-oxidoreductase (decarboxylating), EC 1.1.1.351, 1.1.1.44
   NADP + 6-Phospho-D-gluconate → NADPH + CO2 + D-Ribulose5-phosphate  (cytosol_0)
   Genes: fig|1313290.3.peg.47

Genes: fig|1313290.3.peg.838, RefSeq.1313290.3.CP005079.CDS.788704.789681.fwd, fig|1313290.3.peg.1278, RefSeq.1313290.3.CP005079.CDS.1085854.1086756.rev, fig|1313290.3.peg.1144, RefSeq.1313290.3.CP005079.CDS.589989.590186.rev, fig|1313290.3.peg.609, RefSeq.1313290.3.CP005079.CDS.590285.590638.rev, fig|1313290.3.peg.608, fig|1313290.3.peg.1799, RefSeq.1313290.3.CP005079.CDS.1728456.1729418.rev, fig|1313290.3.peg.447, RefSeq.1313290.3.CP005079.CDS.443523.444635.rev, fig|1313290.3.peg.561, RefSeq.1313290.3.CP005079.CDS.550347.551009.rev, fig|1313290.3.peg.1326, RefSeq.1313290.3.CP005079.CDS.1255750.1256721.rev, fig|1313290.3.peg.47, fig|1313290.3.peg.1245, RefSeq.1313290.3.CP005079.CDS.1181766.1183745.rev, fig|1313290.3.peg.46, RefSeq.1313290.3.CP005079.CDS.44742.46169.rev